Model Exported from COBRA Toolbox (Yu-sysbio/iBag): 5. Amino acid metabolism
Organism: an organism or community that the file does not name
148 reactions and 138 genes.

1. L-alanine:NAD+ oxidoreductase (deaminating) (R0354), EC 1.4.1.1
   H2O + L_Alanine + NAD => Pyruvate + NADH + H+ + NH3  (cytoplasm)
   Genes: Bcoa_2504

2. pyruvate:pyruvate acetaldehydetransferase (decarboxylating); (R0395), EC 2.2.1.6
   2 Pyruvate => CO2 + (S)_2_Acetolactate  (cytoplasm)
   Genes: Bcoa_2055 and Bcoa_2056 and Bcoa_2134

3. 2-Acetolactate pyruvate-lyase (carboxylating) (R0416), EC 2.2.1.6
   Pyruvate + 2_Hydroxyethyl_ThPP <=> TPP + (S)_2_Acetolactate  (cytoplasm)
   Genes: Bcoa_2055 and Bcoa_2056 and Bcoa_2134

4. rxn07430 (R0421), EC 1.2.4.4
   TPP + 3_Methyl_2_oxobutanoate => CO2 + 2_Methyl_1_hydroxypropyl_TPP  (cytoplasm)
   Genes: Bcoa_2875 and Bcoa_2876

5. rxn07431 (R0422), EC 1.2.4.4
   Lipoamide + 2_Methyl_1_hydroxypropyl_TPP <=> TPP + S_(2_Methylpropanoyl)_dihydrolipoamide  (cytoplasm)
   Genes: Bcoa_2875 and Bcoa_2876

6. 2-methylpropanoyl-CoA:enzyme N6-(dihydrolipoyl)lysine (R0408), EC 2.3.1.168
   Dihydrolipoamide + Isobutyryl_CoA <=> CoA + S_(2_Methylpropanoyl)_dihydrolipoamide  (cytoplasm)
   Genes: Bcoa_2877

7. rxn07432 (R0423), EC 1.2.4.4
   TPP + 4MOP => CO2 + 3_Methyl_1_hydroxybutyl_TPP  (cytoplasm)
   Genes: Bcoa_2875 and Bcoa_2876

8. rxn07433 (R0424), EC 1.2.4.4
   Lipoamide + 3_Methyl_1_hydroxybutyl_TPP <=> TPP + S_(3_Methylbutanoyl)_dihydrolipoamide_E  (cytoplasm)
   Genes: Bcoa_2875 and Bcoa_2876

9. 3-methylbutanoyl-CoA:enzyme N6-(dihydrolipoyl)lysine (R0413), EC 2.3.1.168
   Dihydrolipoamide + Isovaleryl_CoA <=> CoA + S_(3_Methylbutanoyl)_dihydrolipoamide_E  (cytoplasm)
   Genes: Bcoa_2877

10. rxn07434 (R0425), EC 1.2.4.4
   TPP + 3MOP => CO2 + 2_Methyl_1_hydroxybutyl_TPP  (cytoplasm)
   Genes: Bcoa_2875 and Bcoa_2876

11. rxn07435 (R0426), EC 1.2.4.4
   Lipoamide + 2_Methyl_1_hydroxybutyl_TPP <=> TPP + S_(2_Methylbutanoyl)_dihydrolipoamide_E  (cytoplasm)
   Genes: Bcoa_2875 and Bcoa_2876

12. (S)-2-methylbutanoyl-CoA:enzyme N6-(dihydrolipoyl)lysine (R0409), EC 2.3.1.168
   Dihydrolipoamide + 2_Methylbutyryl_CoA <=> CoA + S_(2_Methylbutanoyl)_dihydrolipoamide_E  (cytoplasm)
   Genes: Bcoa_2877

13. (S)-2-Acetolactate methylmutase (R0420), EC 1.1.1.86
   (S)_2_Acetolactate <=> 2_Oxo_3_hydroxyisovalerate  (cytoplasm)
   Genes: Bcoa_2057

14. (R)-2,3-Dihydroxy-3-methylbutanoate:NADP+ oxidoreductase (R0415), EC 1.1.1.86
   NADP + 2_3_Dihydroxy_isovalerate <=> H+ + NADPH + 2_Oxo_3_hydroxyisovalerate  (cytoplasm)
   Genes: Bcoa_2057

15. pyruvate:2-oxobutanoate acetaldehydetransferase (decarboxylating (R0427), EC 2.2.1.6
   Pyruvate + 2_Oxobutyrate => CO2 + 2_Aceto_2_hydroxybutanoate  (cytoplasm)
   Genes: Bcoa_2055 and Bcoa_2056 and Bcoa_2134

16. (S)-2-Aceto-2-hydroxybutanoate:NADP+ oxidoreductase (isomerizing) (R0418), EC 1.1.1.86, 5.4.99.3
   2_Aceto_2_hydroxybutanoate <=> (R)_3_Hydroxy_3_methyl_2_oxopentanoate  (cytoplasm)
   Genes: Bcoa_2057

17. (R)-2,3-Dihydroxy-3-methylpentanoate:NADP+ oxidoreductase (R0417), EC 1.1.1.86
   NADP + 2_3_Dihydroxy_3_methylvalerate <=> H+ + NADPH + (R)_3_Hydroxy_3_methyl_2_oxopentanoate  (cytoplasm)
   Genes: Bcoa_2057

18. L-aspartate-4-semialdehyde hydro-lyase [adding pyruvate and cyclizing (R0440), EC 4.3.3.7
   Pyruvate + L_Aspartic_4_semialdehyde => H2O + 4_Hydroxy_tetrahydrodipicolinate  (cytoplasm)
   Genes: Bcoa_3344

19. 2,3,4,5-tetrahydrodipicolinate:NAD+ 4-oxidoreductase (R0436), EC 1.17.1.8
   NADH + H+ + 4_Hydroxy_tetrahydrodipicolinate => H2O + NAD + tetrahydrodipicolinate  (cytoplasm)
   Genes: Bcoa_2979

20. Acetyl-CoA:L-2,3,4,5-tetrahydrodipicolinate N2-acetyltransferase (R0437), EC 2.3.1.89
   H2O + Acetyl_CoA + tetrahydrodipicolinate <=> CoA + L_2_Acetamido_6_oxopimelate  (cytoplasm)
   Genes: Bcoa_0228

21. Acetyl-L,L-diaminopimelate aminotransferase (R0438), EC 2.6.1.-
   2_Oxoglutarate + N_acetyl_LL_2_6_diaminopimelate <=> L_Glutamate + L_2_Acetamido_6_oxopimelate  (cytoplasm)
   Genes: Bcoa_0239

22. Acetyl-CoA:L-glutamate N-acetyltransferase (R0340), EC 2.3.1.1
   L_Glutamate + Acetyl_CoA => CoA + N_Acetyl_L_glutamate  (cytoplasm)
   Genes: Bcoa_3037

23. N2-Acetyl-L-ornithine:L-glutamate N-acetyltransferase (R0344), EC 2.3.1.35
   L_Glutamate + N_Acetylornithine <=> N_Acetyl_L_glutamate + Ornithine  (cytoplasm)
   Genes: Bcoa_3037

24. ATP:N-acetyl-L-glutamate 5-phosphotransferase (R0346), EC 2.7.2.8
   ATP + N_Acetyl_L_glutamate => ADP + n_acetylglutamyl_phosphate  (cytoplasm)
   Genes: Bcoa_3038

25. N-Acetyl-L-glutamate-5-semialdehyde:NADP+ 5-oxidoreductase (R0347), EC 1.2.1.38
   H+ + NADPH + n_acetylglutamyl_phosphate <=> Phosphate + NADP + 2_Acetamido_5_oxopentanoate  (cytoplasm)
   Genes: Bcoa_3036

26. N2-Acetyl-L-ornithine:2-oxoglutarate aminotransferase (R0345), EC 2.6.1.11
   2_Oxoglutarate + N_Acetylornithine <=> L_Glutamate + 2_Acetamido_5_oxopentanoate  (cytoplasm)
   Genes: Bcoa_3039

27. L-Glutamate:NADP+ oxidoreductase (transaminating) (R0348), EC 1.4.1.13
   2 L_Glutamate + NADP <=> L_Glutamine + H+ + 2_Oxoglutarate + NADPH  (cytoplasm)
   Genes: Bcoa_2108 and Bcoa_2109

28. L-Glutamate:NAD+ oxidoreductase (deaminating) (R0349), EC 1.4.1.2
   NADH + H+ + 2_Oxoglutarate + NH3 => H2O + L_Glutamate + NAD  (cytoplasm)
   Genes: Bcoa_2938

29. L-Glutamate:ammonia ligase (ADP-forming) (R0350), EC 6.3.1.2
   ATP + L_Glutamate + NH3 => ADP + Phosphate + L_Glutamine  (cytoplasm)
   Genes: Bcoa_3015

30. Carbon-dioxide:L-glutamine amido-ligase (ADP-forming, (R0357), EC 6.3.5.5
   2 ATP + H2O + L_Glutamine + H2CO3 => 2 ADP + Phosphate + L_Glutamate + Carbamoylphosphate  (cytoplasm)
   Genes: (Bcoa_0143 or Bcoa_3040) and (Bcoa_0142 or Bcoa_3041)

31. Carbamoyl-phosphate:L-ornithine carbamoyltransferase (R0342), EC 2.1.3.3
   Carbamoylphosphate + Ornithine => Phosphate + Citrulline  (cytoplasm)
   Genes: Bcoa_3042

32. L-Citrulline:L-aspartate ligase (AMP-forming) (R0343), EC 6.3.4.5
   ATP + L_Aspartate + Citrulline => AMP + PPi + L_Argininosuccinate  (cytoplasm)
   Genes: Bcoa_3043

33. N-(L-Argininosuccinate) arginie-lyase (R0341), EC 4.3.2.1
   L_Argininosuccinate <=> L_Arginine + Fumarate  (cytoplasm)
   Genes: Bcoa_3044

34. L-Glutamate racemase (R0351), EC 5.1.1.3
   L_Glutamate <=> D_Glutamate  (cytoplasm)
   Genes: Bcoa_2594

35. UDP-N-acetylmuramoyl-L-alanine:D-glutamate ligase(ADP-forming) (R0365), EC 6.3.2.9
   ATP + D_Glutamate + UDP_N_acetylmuramoyl_L_alanine => ADP + Phosphate + UDP_N_acetylmuramoyl_L_alanyl_D_glutamate  (cytoplasm)
   Genes: Bcoa_0168

36. UDP-N-acetylmuramoyl-L-alanyl-D-glutamate:meso-2,6- (R0435), EC 6.3.2.13
   ATP + UDP_N_acetylmuramoyl_L_alanyl_D_glutamate + meso_2_6_Diaminopimelate => ADP + Phosphate + UDP_N_acetylmuramoyl_L_alanyl_D_gamma_glutamyl_meso_2_6_diaminopimelate  (cytoplasm)
   Genes: Bcoa_0171

37. UDP-N-acetylmuramoyl-L-alanyl-D-glutamyl-meso-2,6- (R0439), EC 6.3.2.10
   ATP + UDP_N_acetylmuramoyl_L_alanyl_D_gamma_glutamyl_meso_2_6_diaminopimelate + D_Ala_D_Ala => ADP + Phosphate + UDP-N-acetylmuramoyl-L-alanyl-D-glutamyl-meso-2,6-diaminopimeloyl-D-alanyl-D-alanine  (cytoplasm)
   Genes: Bcoa_1486

38. L-Aspartate:2-oxoglutarate aminotransferase (R0352), EC 2.6.1.1
   L_Aspartate + 2_Oxoglutarate <=> L_Glutamate + Oxaloacetate  (cytoplasm)
   Genes: Bcoa_0576 or Bcoa_2989

39. 4-Aminobutanoate:2-oxoglutarate aminotransferase (R0364), EC 2.6.1.19
   2_Oxoglutarate + GABA <=> L_Glutamate + 4_Oxobutanoate  (cytoplasm)
   Genes: Bcoa_1907

40. succinate-semialdehyde:NAD+ oxidoreductase (R0359), EC 1.2.1.16
   H2O + NAD + 4_Oxobutanoate => NADH + H+ + Succinate  (cytoplasm)
   Genes: Bcoa_1002 or Bcoa_1714

41. L-Leucine:2-oxoglutarate aminotransferase (R0399), EC 2.6.1.42, 2.6.1.6, 2.6.1.67
   L_Leucine + 2_Oxoglutarate <=> L_Glutamate + 4MOP  (cytoplasm)
   Genes: Bcoa_1367

42. L-leucine:NAD+ oxidoreductase(deaminating) (R0398), EC 1.4.1.9
   H2O + L_Leucine + NAD <=> NADH + H+ + NH3 + 4MOP  (cytoplasm)
   Genes: Bcoa_2873

43. L-Isoleucine:2-oxoglutarate aminotransferase (R0407), EC 2.6.1.42
   L_Isoleucine + 2_Oxoglutarate <=> L_Glutamate + 3MOP  (cytoplasm)
   Genes: Bcoa_1367

44. L-Isoleucine:NAD+ oxidoreductase(deaminating) (R0406), EC 1.4.1.9
   H2O + L_Isoleucine + NAD <=> NADH + H+ + NH3 + 3MOP  (cytoplasm)
   Genes: Bcoa_2873

45. ATP:L-glutamate 5-phosphotransferase (R0441), EC 2.7.2.11
   ATP + L_Glutamate => ADP + L_Glutamyl_5_phosphate  (cytoplasm)
   Genes: Bcoa_3056

46. L-Glutamate-5-semialdehyde:NADP+ 5-oxidoreductase (phosphorylationg) (R0451), EC 1.2.1.41
   H+ + NADPH + L_Glutamyl_5_phosphate => Phosphate + NADP + L_Glutamate5_semialdehyde  (cytoplasm)
   Genes: Bcoa_3057

47. L-Glutamate 5-semialdehyde:NAD+ oxidoreductase (R0442), EC 1.5.1.12
   H2O + NAD + L_Glutamate5_semialdehyde => L_Glutamate + NADH + H+  (cytoplasm)
   Genes: Bcoa_2482

48. L-Ornithine:2-oxo-acid aminotransferase (R0443), EC 2.6.1.13
   2_Oxoglutarate + Ornithine <=> L_Glutamate + L_Glutamate5_semialdehyde  (cytoplasm)
   Genes: Bcoa_1866

49. R0452
   L_Glutamate5_semialdehyde => H2O + 1_Pyrroline_5_carboxylate  (cytoplasm)

50. L-1-Pyrroline-5-carboxylate:NAD+ oxidoreductase (R0358), EC 1.2.1.88
   2 H2O + NAD + 1_Pyrroline_5_carboxylate => L_Glutamate + NADH + H+  (cytoplasm)
   Genes: Bcoa_2482

51. putrescine:2-oxoglutarate aminotransferase (R0445), EC 2.6.1.29, 2.6.1.82
   2_Oxoglutarate + Putrescine <=> L_Glutamate + 4_Aminobutanal  (cytoplasm)
   Genes: Bcoa_3317

52. 4-aminobutanal:NAD+ 1-oxidoreductase (R0448), EC 1.2.1.3
   H2O + NAD + 4_Aminobutanal => NADH + H+ + GABA  (cytoplasm)
   Genes: Bcoa_2072 or Bcoa_2334 or Bcoa_3250

53. 4-Hydroxy-L-glutamate:2-oxoglutarate aminotransferase (R0449), EC 2.6.1.1
   2_Oxoglutarate + 4_Hydroxy_L_glutamate <=> L_Glutamate + 4_Hydroxy_2_oxoglutarate  (cytoplasm)
   Genes: Bcoa_0576 or Bcoa_2989

54. 5-Amino-2-oxopentanoate:2-oxoglutarate aminotransferase (R0459), EC 2.6.1.9
   L_Glutamate + Imidazole_acetol_phosphate <=> 2_Oxoglutarate + L_Histidinol_phosphate  (cytoplasm)
   Genes: Bcoa_2964

55. L-Phenylalanine:2-oxoglutarate aminotransferase (R0467), EC 2.6.1.1, 2.6.1.9
   L_Phenylalanine + 2_Oxoglutarate <=> L_Glutamate + Phenylpyruvate  (cytoplasm)
   Genes: Bcoa_0576 or Bcoa_2964 or Bcoa_2989

56. L-Tyrosine:2-oxoglutarate aminotransferase (R0468), EC 2.6.1.1, 2.6.1.9
   Tyrosine + 2_Oxoglutarate <=> L_Glutamate + 4_Hydroxyphenylpyruvate  (cytoplasm)
   Genes: Bcoa_0576 or Bcoa_2964 or Bcoa_2989

57. R0458, EC 3.1.3.15
   H2O + L_Histidinol_phosphate => Phosphate + L_Histidinol  (cytoplasm)
   Genes: Bcoa_3229

58. L-Histidinol:NAD+ oxidoreductase (R0457), EC 1.1.1.23
   NAD + L_Histidinol => NADH + H+ + L_Histidinal  (cytoplasm)
   Genes: Bcoa_3230

59. L-Histidinal:NAD+ oxidoreductase (R0456), EC 1.1.1.23
   H2O + NAD + L_Histidinal => L_Histidine + NADH + H+  (cytoplasm)
   Genes: Bcoa_3230

60. L-Proline:NAD+ 5-oxidoreductase (R0447), EC 1.5.1.2
   NADH + H+ + 1_Pyrroline_5_carboxylate <=> L_Proline + NAD  (cytoplasm)
   Genes: Bcoa_2886

61. L-Glutamine:D-fructose-6-phosphate aminotransferase (hexose (R0360), EC 2.6.1.16
   L_Glutamine + D_fructose_6_phosphate => L_Glutamate + D_Glucosamine_phosphate  (cytoplasm)
   Genes: Bcoa_1102 or Bcoa_0985

62. 5-Phosphoribosylamine:pyrophosphate phosphoribosyltransferase (R0361), EC 2.4.2.14
   H2O + L_Glutamine + PRPP => L_Glutamate + PPi + 5_Phosphoribosylamine  (cytoplasm)
   Genes: Bcoa_1614

63. Xanthosine-5-phosphate:L-glutamine amido-ligase (AMP-forming) (R0362), EC 6.3.5.2
   ATP + H2O + L_Glutamine + XMP => L_Glutamate + AMP + GMP + PPi  (cytoplasm)
   Genes: Bcoa_1538

64. Imidazole-glycerol-3-phosphate synthase (R0464)
   L_Glutamine + phosphoribulosylformimino_AICAR_phosphate => L_Glutamate + AICAR + D_erythro_imidazol_glycerol_phosphate  (cytoplasm)
   Genes: Bcoa_3226 and Bcoa_3228

65. D-erythro-1-(Imidazol-4-yl)glycerol 3-phosphate hydro-lyase (R0460), EC 4.2.1.19
   D_erythro_imidazol_glycerol_phosphate => H2O + Imidazole_acetol_phosphate  (cytoplasm)
   Genes: Bcoa_3229

66. Chorismate pyruvate-lyase (amino-accepting) (R0470), EC 4.1.3.27
   L_Glutamine + Chorismate => L_Glutamate + Pyruvate + Vitamin_L1  (cytoplasm)
   Genes: Bcoa_2093 and Bcoa_2092

67. N-(5-Phospho-D-ribosyl)anthranilate:pyrophosphate (R0471), EC 2.4.2.18
   PRPP + Vitamin_L1 => PPi + N_5_phosphoribosyl_anthranilate  (cytoplasm)
   Genes: Bcoa_2094

68. N-(5-Phospho-beta-D-ribosyl)anthranilate ketol-isomerase (R0486), EC 5.3.1.24
   1_(2_carboxyphenylamino)_1_deoxyribulose_5_phosphate <=> N_5_phosphoribosyl_anthranilate  (cytoplasm)
   Genes: Bcoa_2095

69. L-Ornithine ammonia-lyase(cyclizing) (R0444), EC 4.3.1.12
   Ornithine => L_Proline + NH3  (cytoplasm)
   Genes: Bcoa_2333

70. L-Asparagine amidohydrolase (R0355), EC 3.5.1.1
   H2O + L_Asparagine => L_Aspartate + NH3  (cytoplasm)
   Genes: Bcoa_2044

71. L-Aspartic acid:oxygen oxidoreductase (deaminating) (R0353), EC 1.4.3.2, 1.4.3.16
   H2O + L_Aspartate + O2 => Oxaloacetate + NH3 + H2O2  (cytoplasm)
   Genes: Bcoa_0748

72. L-Aspartate 1-carboxy-lyase (R0356), EC 4.1.1.11, 4.1.1.15
   L_Aspartate => CO2 + beta_Alanine  (cytoplasm)
   Genes: Bcoa_2986

73. ATP:L-aspartate 4-phosphotransferase (R0430), EC 2.7.2.4
   ATP + L_Aspartate => ADP + 4_Phospho_L_aspartate  (cytoplasm)
   Genes: Bcoa_0001 or Bcoa_2583

74. L-Aspartate-4-semialdehyde:NADP+ oxidoreductase (phosphorylating) (R0432), EC 1.2.1.11
   H+ + NADPH + 4_Phospho_L_aspartate => Phosphate + NADP + L_Aspartic_4_semialdehyde  (cytoplasm)
   Genes: Bcoa_0002

75. L-Homoserine:NADP+ oxidoreductase (R0431), EC 1.1.1.3
   NADP + L_Homoserine <=> H+ + NADPH + L_Aspartic_4_semialdehyde  (cytoplasm)
   Genes: Bcoa_0486 or Bcoa_0629

76. 6-Phospho-D-gluconate:NADP+ 2-oxidoreductase (decarboxylating) (R0363), EC 1.1.1.44
   NADP + 6_Phospho_D_gluconate => H+ + CO2 + NADPH + D_Ribulose5_phosphate  (cytoplasm)
   Genes: Bcoa_1044 or Bcoa_3067

77. UDP-N-acetylmuramate:L-alanine ligase (ADP-forming) (R0366), EC 6.3.2.8
   ATP + L_Alanine + UDP_MurNAc => ADP + Phosphate + UDP_N_acetylmuramoyl_L_alanine  (cytoplasm)
   Genes: Bcoa_2456

78. L-serine ammonia-lyase (R0367), EC 4.3.1.17
   Serine => Pyruvate + NH3  (cytoplasm)
   Genes: Bcoa_0094 and Bcoa_0095

79. Aminoacetic acid:oxygen oxidoreductase (deaminating) (R0368), EC 1.4.3.3, 1.4.3.19
   H2O + L_Glycine + O2 => NH3 + H2O2 + Glyoxylate  (cytoplasm)
   Genes: Bcoa_2315

80. ATP:L-homoserine O-phosphotransferase (R0372), EC 2.7.1.39
   ATP + L_Homoserine => ADP + O_Phospho_L_homoserine  (cytoplasm)
   Genes: Bcoa_0631

81. O-Phospho-L-homoserine phospho-lyase (adding water) (R0371), EC 4.2.3.1, 4.2.99.2
   H2O + O_Phospho_L_homoserine => Phosphate + L_Threonine  (cytoplasm)
   Genes: Bcoa_0630

82. L-Threonine:NAD+ oxidoreductase (R0370), EC 1.1.1.103
   L_Threonine + NAD => NADH + H+ + L_2_Amino_acetoacetate  (cytoplasm)
   Genes: Bcoa_0777

83. Succinyl-CoA:glycine C-succinyl-transferase(decarboxylating) (R0369), EC 2.3.1.29, 2.3.1.37
   L_Glycine + Acetyl_CoA <=> CoA + L_2_Amino_acetoacetate  (cytoplasm)
   Genes: Bcoa_0778

84. L-threonine ammonia-lyase (R0397), EC 4.3.1.19
   L_Threonine => NH3 + 2_Oxobutyrate  (cytoplasm)
   Genes: Bcoa_2062

85. L-homocysteine hydrogen-sulfide-lyase (deaminating; 2-oxobutanoate-forming) (R0385), EC 4.4.1.2
   H2O + L_Homocysteine <=> NH3 + 2_Oxobutyrate + H2S  (cytoplasm)
   Genes: Bcoa_1961

86. O3-Acetyl-L-serine acetate-lyase (adding hydrogen sulfide) (R0381), EC 2.5.1.47, 2.5.1.65, 4.2.99.8
   H2S + O_Acetyl_L_serine => L_Cysteine + Acetate  (cytoplasm)
   Genes: Bcoa_1225

87. N6-Acetyl-LL-2,6-diaminoheptanedioate amidohydrolase (R0433), EC 3.5.1.47
   H2O + N_acetyl_LL_2_6_diaminopimelate <=> Acetate + LL_2_6_Diaminopimelate  (cytoplasm)
   Genes: Bcoa_0227

88. LL-2,6-Diaminoheptanedioate 2-epimerase (R0434), EC 5.1.1.7
   LL_2_6_Diaminopimelate <=> meso_2_6_Diaminopimelate  (cytoplasm)
   Genes: Bcoa_3266

89. meso-2,6-Diaminoheptanedioate carboxy-lyase (R0428), EC 4.1.1.20
   meso_2_6_Diaminopimelate => L_Lysine + CO2  (cytoplasm)
   Genes: Bcoa_2911

90. L-Lysine carboxy-lyase (R0429), EC 4.1.1.18
   L_Lysine => CO2 + Cadaverine  (cytoplasm)
   Genes: Bcoa_0217

91. L-Cysteine L-homocysteine-lyase (deaminating) (R0380), EC 4.1.99.1, 4.4.1.1, 4.4.1.8
   H2O + L_Cysteine => Pyruvate + NH3 + H2S  (cytoplasm)
   Genes: Bcoa_0682 or Bcoa_0976 or Bcoa_1961

92. O-Acetyl-L-homoserine acetate-lyase (adding methanethiol) (R0387), EC 2.5.1.49, 4.2.99.8, 4.2.99.10
   H2S + O_Acetyl_L_homoserine => Acetate + L_Homocysteine  (cytoplasm)
   Genes: Bcoa_0487

93. S-Adenosyl-L-methionine:L-homocysteine S-methyltransferase (R0379), EC 2.1.1.10
   S_Adenosyl_L_methionine + L_Homocysteine => L_Methionine + S_Adenosyl_homocysteine  (cytoplasm)
   Genes: Bcoa_0890

94. ATP:L-methione S-adenosyltransferase (R0376), EC 2.5.1.6
   ATP + H2O + L_Methionine => Phosphate + PPi + S_Adenosyl_L_methionine  (cytoplasm)
   Genes: Bcoa_2418

95. 5-Methyltetrahydropteroyltri-L-glutamate:L-homocysteine (R0394), EC 2.1.1.14
   L_Homocysteine + 5_Methyltetrahydropteroyltri_L_glutamate <=> L_Methionine + Tetrahydropteroyltri_L_glutamate  (cytoplasm)
   Genes: Bcoa_1696

96. S-Adenosyl-L-homocysteine homocysteinylribohydrolase (R0377), EC 3.2.2.9
   H2O + S_Adenosyl_homocysteine => Adenine + S_Ribosyl_homocysteine  (cytoplasm)
   Genes: Bcoa_2713

97. S-(5-deoxy-D-ribos-5-yl)-L-homocysteine homocysteine-lyase (R0390), EC 4.4.1.21
   S_Ribosyl_homocysteine => L_Homocysteine + 4_5_dihydroxy_2_3_pentanedione  (cytoplasm)
   Genes: Bcoa_1959

98. 5-Methyltetrahydrofolate:L-homocysteine S-methyltransferase (R0382), EC 2.1.1.13
   L_Homocysteine + 5_Methyltetrahydrofolate => L_Methionine + Tetrahydrofolate  (cytoplasm)
   Genes: Bcoa_0889

99. L-Serine hydro-lyase (adding homocysteine) (R0389), EC 4.2.1.22
   Serine + L_Homocysteine <=> H2O + Cystathionine  (cytoplasm)
   Genes: Bcoa_1960

100. L-Cystathionine Lysteine-lyase (deaminating) (R0384), EC 4.4.1.1
   H2O + Cystathionine => L_Cysteine + NH3 + 2_Oxobutyrate  (cytoplasm)
   Genes: Bcoa_1961

101. O-Succinyl-L-homoserine succinate-lyase (adding cysteine) (R0392), EC 2.5.1.48, 4.2.99.9
   L_Cysteine + O_Succinyl_L_homoserine => Succinate + Cystathionine  (cytoplasm)
   Genes: Bcoa_0683

102. Cystathionine L-homocysteine-lyase (deaminating) (R0386), EC 4.4.1.8
   H2O + Cystathionine => Pyruvate + NH3 + L_Homocysteine  (cytoplasm)
   Genes: Bcoa_0682 or Bcoa_0976

103. O-Acetyl-L-homoserine succinate-lyase (adding cysteine) (R0393), EC 2.5.1.49, 4.2.99.9
   L_Cysteine + O_Acetyl_L_homoserine => Acetate + Cystathionine  (cytoplasm)
   Genes: Bcoa_0683

104. O-Succinyl-L-homoserine succinate-lyase (adding cysteine) (R0388), EC 2.5.1.48, 4.2.99.9, 2.5.1.-
   H2S + O_Succinyl_L_homoserine => Succinate + L_Homocysteine  (cytoplasm)
   Genes: Bcoa_0487

105. p-cumic alcohol:NAD+ oxidoreductase (R0373), EC 1.2.1.8
   H2O + NAD + Betaine_aldehyde => NADH + 2 H+ + BET  (cytoplasm)
   Genes: Bcoa_3318

106. dihydrolipoylprotein:NAD+ oxidoreductase (R0375), EC 1.8.1.4
   NAD + Dihydrolipolprotein <=> NADH + H+ + Lipoylprotein  (cytoplasm)
   Genes: Bcoa_2874 or Bcoa_3110 or Bcoa_0220

107. glycine:lipoylprotein oxidoreductase (decarboxylating and (R0374), EC 1.4.4.2
   L_Glycine + Lipoylprotein => CO2 + S_Aminomethyldihydrolipoylprotein  (cytoplasm)
   Genes: Bcoa_2826 or Bcoa_2827

108. Succinyl-CoA:L-homoserine O-succinyltransferase (R0391), EC 2.3.1.46
   Succinyl_CoA + L_Homoserine => CoA + O_Succinyl_L_homoserine  (cytoplasm)
   Genes: Bcoa_0534

109. O-Succinyl-L-homoserine succinate-lyase (adding cysteine) (R0383), EC 2.5.1.48, 4.2.99.9
   H2O + O_Succinyl_L_homoserine => Succinate + NH3 + 2_Oxobutyrate  (cytoplasm)
   Genes: Bcoa_0683

110. L-Valine:NAD+ oxidoreductase(deaminating) (R0401), EC 1.4.1.9
   H2O + L_Valine + NAD <=> NADH + H+ + NH3 + 3_Methyl_2_oxobutanoate  (cytoplasm)
   Genes: Bcoa_2873

111. 3-Hydroxy-2-methylpropanoate:NAD+ oxidoreductase (R0404), EC 1.1.1.31
   NAD + 3_Hydroxyisobutyrate <=> NADH + H+ + 2_Methyl_3_oxopropanoate  (cytoplasm)
   Genes: Bcoa_0240 or Bcoa_3088

112. 2-Isopropylmalate hydro-lyase (R0410), EC 4.2.1.33
   2_Isopropylmalate <=> H2O + 2_Isopropylmaleate  (cytoplasm)
   Genes: Bcoa_2060 and Bcoa_2061

113. 3-Isopropylmalate hydro-lyase (R0411), EC 4.2.1.33
   3_Isopropylmalate <=> H2O + 2_Isopropylmaleate  (cytoplasm)
   Genes: Bcoa_2060 and Bcoa_2061

114. 3-Methylbutanoyl-CoA:(acceptor) 2,3-oxidoreductase (R0412), EC 1.3.99.3, 1.3.99.10
   FADH2 + 3_Methylcrotonyl_CoA => FAD + Isovaleryl_CoA  (cytoplasm)
   Genes: Bcoa_1870

115. 3-Isopropylmalate:NAD+ oxidoreductase (R0414), EC 1.1.1.85
   NAD + 3_Isopropylmalate <=> NADH + H+ + 2_isopropyl_3_oxosuccinate  (cytoplasm)
   Genes: Bcoa_3151 or Bcoa_2059

116. 2-Oxo-4-methyl-3-carboxypentanoate decarboxylation (R0402)
   2_isopropyl_3_oxosuccinate => CO2 + 4MOP  (cytoplasm)

117. (R)-2,3-Dihydroxy-3-methylpentanoate hydro-lyase (R0419), EC 4.2.1.9
   2_3_Dihydroxy_3_methylvalerate => H2O + 3MOP  (cytoplasm)
   Genes: Bcoa_2054

118. Agmatine amidinohydrolase (R0446), EC 3.5.3.11
   H2O + Agmatine => Urea + Putrescine  (cytoplasm)
   Genes: Bcoa_1415

119. Urea amidohydrolase (R0339), EC 3.5.1.5
   H2O + Urea => CO2 + 2 NH3  (cytoplasm)
   Genes: Bcoa_1893 and Bcoa_1892 and Bcoa_1895

120. trans-4-Hydroxy-L-proline:NAD+ 5-oxidoreductase (R0450), EC 1.5.1.2
   NAD + Hydroxyproline <=> NADH + H+ + L_1_Pyrroline_3_hydroxy_5_carboxylate  (cytoplasm)
   Genes: Bcoa_2886

121. L-1-pyrroline-3-hydroxy-5-carboxylate:NAD+ oxidoreductase (R0453), EC 1.2.1.88
   2 H2O + NAD + L_1_Pyrroline_3_hydroxy_5_carboxylate => NADH + H+ + 4_Hydroxy_L_glutamate  (cytoplasm)
   Genes: Bcoa_2482

122. L-1-pyrroline-3-hydroxy-5-carboxylate:NAD+ oxidoreductase (R0454), EC 1.2.1.88
   2 H2O + NADP + L_1_Pyrroline_3_hydroxy_5_carboxylate => H+ + NADPH + 4_Hydroxy_L_glutamate  (cytoplasm)
   Genes: Bcoa_2482

123. 1-(5-Phospho-D-ribosyl)-ATP:pyrophosphate phosphoribosyl-transferase (R0455), EC 2.4.2.17
   ATP + PRPP => PPi + Phosphoribosyl_ATP  (cytoplasm)
   Genes: Bcoa_3231 and Bcoa_3232

124. Phosphoribosyl-ATP pyrophosphohydrolase (R0461), EC 3.6.1.31
   H2O + Phosphoribosyl_ATP => PPi + Phosphoribosyl_AMP  (cytoplasm)
   Genes: Bcoa_3225

125. 1-(5-phospho-D-ribosyl)-AMP 1,6-hydrolase (R0462), EC 3.5.4.19
   H2O + Phosphoribosyl_AMP => phosphoribosylformiminoaicar_phosphate  (cytoplasm)
   Genes: Bcoa_3225

126. N-(5-Phospho-D-ribosylformimino)-5-amino-1- (R0465), EC 5.3.1.16
   phosphoribosylformiminoaicar_phosphate <=> phosphoribulosylformimino_AICAR_phosphate  (cytoplasm)
   Genes: Bcoa_3227

127. Imidazole acetaldehyde:NAD+ oxidoreductase (R0463), EC 1.2.1.3
   H2O + NAD + Imidazole_acetaldehyde => NADH + H+ + 4_Imidazoleacetate  (cytoplasm)
   Genes: Bcoa_2072 or Bcoa_2334 or Bcoa_3250

128. Phosphoenolpyruvate:D-erythrose-4-phosphate (R0477), EC 2.5.1.54
   H2O + Phosphoenolpyruvate + D_Erythrose4_phosphate => Phosphate + DAHP  (cytoplasm)
   Genes: Bcoa_2459

129. 2-Dehydro-3-deoxy-D-arabino-heptonate 7-phosphate phosphate-lyase (R0482), EC 4.2.3.4, 4.6.1.3
   DAHP => Phosphate + 3_Dehydroquinate  (cytoplasm)
   Genes: Bcoa_2962

130. 3-Dehydroquinate hydro-lyase (R0483), EC 4.2.1.10
   3_Dehydroquinate => H2O + 3_Dehydroshikimate  (cytoplasm)
   Genes: Bcoa_2843

131. Shikimate:NADP+ 5-oxidoreductase (R0480), EC 1.1.1.25, 1.1.1.282
   NADP + Shikimate <=> H+ + NADPH + 3_Dehydroshikimate  (cytoplasm)
   Genes: Bcoa_2743

132. ATP:shikimate 3-phosphotransferase (R0479), EC 2.7.1.71
   ATP + Shikimate => ADP + 3_phosphoshikimate  (cytoplasm)
   Genes: Bcoa_2821

133. Phosphoenolpyruvate:3-phosphoshikimate (R0484), EC 2.5.1.19
   Phosphoenolpyruvate + 3_phosphoshikimate => Phosphate + 5_O_1_Carboxyvinyl_3_phosphoshikimate  (cytoplasm)
   Genes: Bcoa_2966

134. 5-O-(1-Carboxyvinyl)-3-phosphoshikimate phosphate-lyase (R0473), EC 4.2.3.5
   5_O_1_Carboxyvinyl_3_phosphoshikimate => Phosphate + Chorismate  (cytoplasm)
   Genes: Bcoa_2961

135. Chorismate pyruvate-lyase (amino-accepting) (R0469), EC 4.1.3.27
   NH3 + Chorismate => H2O + Pyruvate + Vitamin_L1  (cytoplasm)
   Genes: Bcoa_2093 and Bcoa_2092

136. Chorismate pyruvatemutase (R0474), EC 5.4.99.5
   Chorismate => Prephenate  (cytoplasm)
   Genes: Bcoa_2963

137. Prephenate hydro-lyase (decarboxylating) (R0472), EC 4.2.1.51, 4.2.1.91
   Prephenate => H2O + CO2 + Phenylpyruvate  (cytoplasm)
   Genes: Bcoa_2655

138. Prephenate:NAD+ oxidoreductase(decarboxylating) (R0475), EC 1.3.1.12, 1.3.1.43, 1.3.1.52
   NAD + Prephenate => NADH + H+ + CO2 + 4_Hydroxyphenylpyruvate  (cytoplasm)
   Genes: Bcoa_2965

139. Prephenate:NADP+ oxidoreductase(decarboxylating) (R0476), EC 1.3.1.13, 1.3.1.43
   NADP + Prephenate => H+ + CO2 + NADPH + 4_Hydroxyphenylpyruvate  (cytoplasm)
   Genes: Bcoa_2965

140. 1-(2-Carboxyphenylamino)-1-deoxy-D-ribulose-5-phosphate (R0485), EC 4.1.1.48
   1_(2_carboxyphenylamino)_1_deoxyribulose_5_phosphate => H2O + CO2 + Indoleglycerol_phosphate  (cytoplasm)
   Genes: Bcoa_2095

141. (1S,2R)-1-C-(indol-3-yl)glycerol 3-phosphate (R0478), EC 4.2.1.20
   Indoleglycerol_phosphate => Glyceraldehyde3_phosphate + indol  (cytoplasm)
   Genes: Bcoa_2097 and Bcoa_2096

142. L-Serine hydro-lyase (adding indoleglycerol-phosphate) (R0466), EC 4.2.1.20
   Serine + indol => H2O + L_Tryptophan  (cytoplasm)
   Genes: Bcoa_2097 and Bcoa_2096

143. L-Serine hydro-lyase (adding indoleglycerol-phosphate) (R0481), EC 4.2.1.20
   Serine + Indoleglycerol_phosphate => H2O + L_Tryptophan + Glyceraldehyde3_phosphate  (cytoplasm)
   Genes: Bcoa_2097 and Bcoa_2096

144. serine O-acetyltransferase (R0378), EC 2.3.1.30
   Serine + Acetyl_CoA => CoA + O_Acetyl_L_serine  (cytoplasm)
   Genes: Bcoa_1187

145. Propanoyl-CoA:acetyl-CoA C-acyltransferase (R0396), EC 2.3.1.16
   Acetyl_CoA + Propanoyl_CoA <=> CoA + 2_Methylacetoacetyl_CoA  (cytoplasm)
   Genes: Bcoa_3100 or Bcoa_2269

146. (S)-3-Hydroxy-3-methylglutaryl-CoA acetoacetate-lyase (R0400), EC 4.1.3.4
   HMG_CoA => Acetyl_CoA + Acetoacetate  (cytoplasm)
   Genes: Bcoa_1873

147. (S)-3-Hydroxy-3-methylglutaryl-CoA acetoacetyl-CoA-lyase (R0403), EC 2.3.3.10, 4.1.3.5
   H2O + Acetyl_CoA + Acetoacetyl_CoA => CoA + HMG_CoA  (cytoplasm)
   Genes: Bcoa_1061

148. (S)-3-Hydroxy-3-methylglutaryl-CoA hydro-lyase (R0405), EC 4.2.1.18
   HMG_CoA <=> H2O + 3_Methylglutaconyl_CoA  (cytoplasm)
   Genes: Bcoa_1874